glycolysis V (Pyrococcus) in Pseudomonas putida KT2440
Subsystem of RA9 (SystemsBioinformatics/pub-data), a genome-scale metabolic model of Pseudomonas putida KT2440. It holds 5 reactions and 7 genes.

1. triosephosphate isomerase;triose-phosphate isomerase;D-glyceraldehyde-3-phosphate aldose-ketose-isomerase;triose phosphate isomerase, EC 5.3.1.1
   D-glyceraldehyde 3-phosphate <=> glycerone phosphate  (system)
   Genes: PP_4715

2. 2,3-bisphosphoglycerate-independent phosphoglycerate mutase;cofactor-independent phosphoglycerate mutase;2,3-bisphosphoglycerate-dependent phosphoglycerate mutase, EC 5.4.2.12
   2-phospho-D-glycerate <=> 3-phospho-D-glycerate  (system)
   Genes: PP_5056

3. phosphoglucose isomerase;glucose-6-phosphate isomerase;Glucose-6-phosphate isomerase;glucose 6-phosphate isomerase;phosphohexose isomerase, EC 5.3.1.9
   D-glucose-6-phosphate <=> beta-D-fructofuranose 6-phosphate  (system)
   Genes: PP_1808 or PP_4701

4. enolase;phosphoglycerate enolase;phosphopyruvate hydratase, EC 4.2.1.11
   2-phospho-D-glycerate <=> phosphoenolpyruvate + H2O  (system)
   Genes: PP_1612

5. pyruvate kinase, EC 2.7.1.40
   ADP + phosphoenolpyruvate + H+ => ATP + pyruvate  (system)
   Genes: PP_1362 or PP_4301